MJR8396C (wtscott31/megasphaera-mjr8396c-gem): pyrimidine deoxyribonucleotides dephosphorylation
Organism: an organism or community that the file does not name
17 reactions and 1 gene.

1. NAD+ phosphohydrolase (rxn00076_c0), EC 3.6.1.23, 3.6.1.9
   H2O + NAD => 2 H+ + AMP + Nicotinamide ribonucleotide  (cytosol)
   Genes: KQ958206_1_115

2. FAD nucleotidohydrolase (rxn00121_c0), EC 3.6.1.23, 3.6.1.9
   H2O + FAD => 2 H+ + AMP + FMN  (cytosol)
   Genes: KQ958206_1_115

3. UDP-glucose glucophosphohydrolase (rxn00212_c0), EC 3.6.1.23, 3.6.1.9
   H2O + UDP-glucose => 2 H+ + UMP + Glucose-1-phosphate  (cytosol)
   Genes: KQ958206_1_115

4. GTP diphosphohydrolase (diphosphate-forming) (rxn00301_c0), EC 3.6.1.23, 3.6.1.9
   H2O + GTP => PPi + 2 H+ + GMP  (cytosol)
   Genes: KQ958206_1_115

5. 3'-phosphoadenylyl-sulfate sulfohydrolase (rxn00359_c0), EC 3.6.1.23, 3.6.1.9
   H2O + 3-phosphoadenylylsulfate => 2 H+ + Adenosine 3-5-bisphosphate + Sulfate  (cytosol)
   Genes: KQ958206_1_115

6. Uridine triphosphate pyrophosphohydrolase (rxn00463_c0), EC 3.6.1.23, 3.6.1.9
   H2O + UTP => PPi + 2 H+ + UMP  (cytosol)
   Genes: KQ958206_1_115

7. Inosine 5'-triphosphate pyrophosphohydrolase (rxn00514_c0), EC 3.6.1.23, 3.6.1.9
   H2O + ITP => PPi + 2 H+ + IMP  (cytosol)
   Genes: KQ958206_1_115

8. dCDP nucleotidohydrolase (rxn01221_c0), EC 3.6.1.9, 3.6.1.12, 3.6.1.65
   H2O + dCDP => Phosphate + 2 H+ + dCMP  (cytosol)
   Genes: KQ958206_1_115

9. dCTP nucleotidohydrolase (rxn01222_c0), EC 3.6.1.9, 3.6.1.12, 3.6.1.65
   H2O + dCTP => PPi + 2 H+ + dCMP  (cytosol)
   Genes: KQ958206_1_115

10. 2'-Deoxyguanosine 5'-triphosphate diphosphohydrolase (rxn01351_c0), EC 3.6.1.23, 3.6.1.9
   H2O + dGTP => PPi + 2 H+ + dGMP  (cytosol)
   Genes: KQ958206_1_115

11. dUTP nucleotidohydrolase (rxn01519_c0), EC 3.6.1.23, 3.6.1.9
   H2O + dUTP => PPi + 2 H+ + dUMP  (cytosol)
   Genes: KQ958206_1_115

12. XTP pyrophosphohydrolase (rxn01962_c0), EC 3.6.1.23, 3.6.1.9
   H2O + XTP => PPi + 2 H+ + XMP  (cytosol)
   Genes: KQ958206_1_115

13. Deamino-NAD+ nucleotidohydrolase (rxn02154_c0), EC 3.6.1.23, 3.6.1.9
   H2O + Deamido-NAD => 2 H+ + AMP + Nicotinate ribonucleotide  (cytosol)
   Genes: KQ958206_1_115

14. Dephospho-CoA nucleotidohydrolase (rxn02176_c0), EC 3.6.1.23, 3.6.1.9
   H2O + Dephospho-CoA => 2 H+ + AMP + Phosphopantetheine  (cytosol)
   Genes: KQ958206_1_115

15. 2'-Deoxyinosine-5'-triphosphate pyrophosphohydrolase (rxn02518_c0), EC 3.6.1.23, 3.6.1.9
   H2O + dITP => PPi + 2 H+ + dIMP  (cytosol)
   Genes: KQ958206_1_115

16. Dinucleotide nucleotidohydrolase (rxn05763_c0), EC 3.6.1.23, 3.6.1.9
   H2O + Dinucleotide => 2 Mononucleotide  (cytosol)
   Genes: KQ958206_1_115

17. inosine triphosphate pyrophosphatase (rxn11771_c0), EC 3.6.1.23, 3.6.1.9
   H2O + 6-Thioinosine-5'-triphosphate => PPi + H+ + 6-Thioinosine 5'-monophosphate  (cytosol)
   Genes: KQ958206_1_115